SRR9205712.asm1 (Gibbons-Lab/2021_microbiome_course_data): Secondary transporters
Organism: an organism or community that the file does not name
6 reactions and 7 genes.
The model file names no subsystems; reactions are grouped by the subsystem or pathway that their identifiers have in BiGG, VMH, KEGG or MetaCyc, so a group may be only a fragment of its pathway.

1. ABG4t2
   4-aminobenzoate-glutamate [extracellular space] + H+ [extracellular space] => 4-aminobenzoate-glutamate [cytosol] + H+ [cytosol]
   Genes: k141_112_233

2. CAt6
   Calcium [cytosol] + Sodium [extracellular space] <=> Calcium [extracellular space] + Sodium [cytosol]
   Genes: k141_3_231

3. GALt2_3
   Beta D-Galactose [extracellular space] + H+ [extracellular space] => Beta D-Galactose [cytosol] + H+ [cytosol]

4. NAt6
   H+ [extracellular space] + Sodium [extracellular space] => H+ [cytosol] + Sodium [cytosol]
   Genes: k141_121_244 or k141_20_88 or k141_77_106

5. D sorbitol transport in via proton symport (SBTt2)
   H+ [extracellular space] + D-Sorbitol [extracellular space] => H+ [cytosol] + D-Sorbitol [cytosol]
   Genes: k141_3_220

6. Major Facilitator(MFS) TCDB:2.A.1.14.6 (r2136)
   Sodium [extracellular space] + Phosphate [extracellular space] => Sodium [cytosol] + Phosphate [cytosol]
   Genes: k141_3_63